Primary bile acid biosynthesis in Lactiplantibacillus plantarum
Subsystem of Lactobacillus plantarum strain RI-511 (Tjmoutinho/Lactobacillus), a genome-scale metabolic model of Lactiplantibacillus plantarum. It holds 6 reactions and 5 genes.
The model file names no subsystems; reactions are grouped by the subsystem or pathway that their identifiers have in BiGG, VMH, KEGG or MetaCyc, so a group may be only a fragment of its pathway.

reaction | equation | compartment | EC | gene rule | PMID
rxn02796_c: chenodeoxycholoyltaurine amidohydrolase | H2O + Taurochenodeoxycholate <=> Taurine + Chenodiol | cytosol | 3.5.1.24, 3.5.1.74 | 1590_._374_._peg_._1185 | -
rxn02015_c: Taurocholate amidohydrolase | H2O + Taurocholate <=> Taurine + Cholate | cytosol | 3.5.1.24 | 1590_._374_._peg_._1185 | -
rxn04068_c: Glycocholate amidohydrolase | H2O + Glycocholate <=> Glycine + Cholate | cytosol | 3.5.1.24 | 1590_._374_._peg_._1185 | -
rxn02795_c: Glycochenodeoxycholate amidohydrolase | H2O + Glycochenodeoxycholate <=> Glycine + Chenodiol | cytosol | 3.5.1.24 | 1590_._374_._peg_._1185 | -
rxn02639_c: 3alpha,7alpha,12alpha-trihydroxy-5beta-cholanoyl-CoA:propanoyl-CoA C-acyltransferase | Propionyl-CoA + Choloyl-CoA <=> CoA + 3alpha,7alpha,12alpha-Trihydroxy-5beta-24-oxocholestanoyl-CoA | cytosol | 2.3.1.176 | 1590_._374_._peg_._1024 or 1590_._374_._peg_._1290 or 1590_._374_._peg_._2738 or 1590_._374_._peg_._2862 | -
rxn14138_c: Propanoyl-CoA:acetyl-CoA C-acyltransferase | Propionyl-CoA + Chenodeoxycholoyl-CoA <=> CoA + 3alpha,7alpha-Dihydroxy-5beta-24-oxocholestanoyl-CoA | cytosol | 2.3.1.176 | 1590_._374_._peg_._1024 or 1590_._374_._peg_._1290 or 1590_._374_._peg_._2738 or 1590_._374_._peg_._2862 | -

Genes: 1590_._374_._peg_._1185, 1590_._374_._peg_._1024, 1590_._374_._peg_._1290, 1590_._374_._peg_._2738, 1590_._374_._peg_._2862